Glycerolipid metabolism - Saccharolobus solfataricus SARC-B
KEGG pathway ssol00561
Organism: Saccharolobus solfataricus SARC-B (Prokaryotes > Archaea > Thermoproteota > Saccharolobus)
The steps and any description are KEGG's general ones. This genome's genes are matched to them by orthology.
Class: Metabolism > Lipid metabolism

Reactions:
UDP-glucose => UDP-6-sulfoquinovose. UDP-glucose + Sulfite <=> UDP-6-sulfoquinovose + H2O (R05775, EC 3.13.1.1). Catalysed by UDP-sulfoquinovose synthase: SULB_0390.
Glycerol => sn-Glycerol 3-phosphate. ATP + Glycerol <=> ADP + sn-Glycerol 3-phosphate (R00847, EC 2.7.1.30). Catalysed by glycerol kinase: glpK (SULB_2873).
D-Glycerate => 2-Phospho-D-glycerate. D-Glycerate + ATP <=> 2-Phospho-D-glycerate + ADP (R08572, EC 2.7.1.165). Catalysed by glycerate 2-kinase: SULB_1752.

Compounds on the reference map, across all species:
UDP-glucose; Acyl-CoA; sn-Glycerol 3-phosphate; D-Glucose 1-phosphate; Glycerone phosphate; Glycerol; Fatty acid; Acyl-[acyl-carrier protein]; Glycerone; 3-Phospho-D-glycerate; D-Glycerate; Phosphatidate; Triacylglycerol; D-Glyceraldehyde; 2-Phospho-D-glycerate; 1,2-Diacyl-sn-glycerol; 1-Acyl-sn-glycerol 3-phosphate; 3-Hydroxypropanal; 1-Acylglycerol; Acyl phosphate; Propane-1,3-diol; 1,2-Diacyl-3-beta-D-galactosyl-sn-glycerol; 3-D-Glucosyl-1,2-diacylglycerol; 2-Acyl-3-O-(beta-D-galactosyl)-sn-glycerol; 1,2-Diacyl-3-[3-(alpha-D-N-acetylneuraminyl)-beta-D-galactosyl]-sn-glycerol; 3-beta-D-Galactosyl-sn-glycerol; Digalactosyl-diacylglycerol; Acyl1-monogalactosyl-diacylglycerol; Diglucosyldiacylglycerol; Glycerophosphoglycoglycerolipid; Lipoteichoic acid; 1,2-Diacyl-3-alpha-D-glucosyl-sn-glycerol; alpha-Kojibiosyldiacylglycerol; UDP-6-sulfoquinovose; Sulfoquinovosyldiacylglycerol; Glycerophosphoglycoglycerolipid; Lipoteichoic acid; 1,2-Diacyl-3-O-[beta-D-galactosyl-(1->6)-beta-D-galactosyl]-sn-glycerol

Related pathways:
Glycolysis / Gluconeogenesis; Fatty acid degradation; Glycerophospholipid metabolism
